Model Exported from COBRA Toolbox (emilpaulitz/PCM): Tyrosine metabolism
Organism: an organism or community that the file does not name
6 reactions and 4 genes.

1. rxn02771 (R03943_EXP_1)
   N-Methyltyramine + S-Adenosylmethionine → H+, proton + Hordenine + Adenosylhomocysteine  (chloroplast)
   Genes: ATJea_1G57940
   Note: Imported from aragem model, gpr from Uniprot

2. 4-fumarylacetoacetate fumarylhydrolase (R01364)
   2 H+, proton + Acetoacetate + Fumarate → H2O, water + 4-Fumarylacetoacetate  (chloroplast)
   Note: Evidence and GPR from Uniprot or BRENDA

3. succinate-semialdehyde:NAD+ oxidoreductase (R00713)
   H2O, water + Succinate semialdehyde + NAD+ → NADH + Succinate + H+, proton  (chloroplast)
   Note: Evidence and GPR from Uniprot or BRENDA

4. 4-hydroxyphenylethanol:NAD+ oxidoreductase (R04304)
   NADH + H+, proton + 4-Hydroxyphenylacetaldehyde → 4-Hydroxyphenylethanol + NAD+  (chloroplast)
   Genes: ATJea_1G32580
   Note: Evidence and GPR from Uniprot or BRENDA

5. rxn02771 (R03943_EXP_2)
   N-Methyltyramine + S-Adenosylmethionine → H+, proton + Hordenine + Adenosylhomocysteine  (chloroplast)
   Genes: ATJea_3G58440
   Note: Imported from aragem model, gpr from Uniprot

6. rxn02771 (R03943_EXP_3)
   N-Methyltyramine + S-Adenosylmethionine → H+, proton + Hordenine + Adenosylhomocysteine  (chloroplast)
   Genes: ATJea_5G28540
   Note: Imported from aragem model, gpr from Uniprot

Genes: ATJea_1G57940, ATJea_3G58440, ATJea_5G28540, ATJea_1G32580